Cardiolipin Biosynthesis CL(18:1(9Z)/22:0/22:0/22:1(13Z)) (SMP0081734, PW082750)

Organism: Arabidopsis thaliana
Category: Metabolite Pathway / Metabolic

Summary
Cardiolipin (CL) is an important component of the inner mitochondrial membrane, and it is essential for the optimal function of numerous enzymes that are involved in mitochondrial energy metabolism (Wikipedia). Cardiolipin biosynthesis occurs mainly in the mitochondria. All membrane-localized enzymes are coloured dark green in the image. First, dihydroxyacetone phosphate (or glycerone phosphate) from glycolysis is used by the chloroplastic enzyme glycerol-3-phosphate dehydrogenase [NAD(+)] to synthesize sn-glycerol 3-phosphate. Second, the mitochondrial enzyme glycerol-3-phosphate acyltransferase esterifies an acyl-group to the sn-1 position of sn-glycerol 3-phosphate to form 1-acyl-sn-glycerol 3-phosphate (lysophosphatidic acid or LPA). Third, the enzyme 1-acyl-sn-glycerol-3-phosphate acyltransferase converts LPA into phosphatidic acid (PA or 1,2-diacyl-sn-glycerol 3-phosphate) by esterifying an acyl-group to the sn-2 position of the glycerol backbone. PA is then transferred to the inner mitochondrial membrane to continue cardiolipin synthesis. Fourth, magnesium-dependent phosphatidate cytidylyltransferase catalyzes the conversion of PA into CDP-diacylglycerol. Fifth, CDP-diacylglycerol--glycerol-3-phosphate 3-phosphatidyltransferase synthesizes phosphatidylglycerophosphate (PGP). Sixth, phosphatidylglycerophosphatase and protein-tyrosine phosphatase dephosphorylates PGP to form phosphatidylglycerol (PG). Last, cardiolipin synthase catalyzes the synthesis of cardiolipin by transferring a phosphatidyl group from a second CDP-diacylglycerol to PG. It requires a divalent metal cation cofactor.

Proteins
Cardiolipin synthase (CMP-forming), mitochondrial (CLS, Q93YW7); Phosphatidate cytidylyltransferase 1 (CDS1, O04928); 1-acyl-sn-glycerol-3-phosphate acyltransferase 3 (LPAT3, Q9SYC8); Putative dual specificity protein phosphatase DSP8 (AT2G35680, Q9ZQP1); glycerol-3-phosphate acyltransferase 1 (GPAT1, Q9SHJ5); CDP-diacylglycerol--glycerol-3-phosphate 3-phosphatidyltransferase 1, chloroplastic (PGP1, O80952); Glycerol-3-phosphate dehydrogenase [NAD(+)] 1, chloroplastic (DHAPRD, Q9SCX9)

Metabolites
CDP-DG(18:1(9Z)/22:0); CDP-DG(22:0/22:1(13Z)); CL(18:1(9Z)/22:0/22:0/22:1(13Z)); Coenzyme A; Cytidine monophosphate; Cytidine triphosphate; Dihydroxyacetone phosphate; Docosanoyl-CoA; Glycerol 3-phosphate; Hydrogen Ion; LPA(18:1(9Z)/0:0); NAD; NADH; Oleoyl-CoA; PA(18:1(9Z)/22:0); PG(18:1(9Z)/22:0); PGP(18:1(9Z)/22:0); Phosphate; Pyrophosphate; Water

Reactions
1. NADH + Dihydroxyacetone phosphate + Hydrogen Ion => NAD + Glycerol 3-phosphate; catalyst: Glycerol-3-phosphate dehydrogenase [NAD(+)], chloroplastic (DHAPRD)
2. Oleoyl-CoA + Glycerol 3-phosphate => Coenzyme A + LPA(18:1(9Z)/0:0); catalyst: glycerol-3-phosphate acyltransferase 1 (GPAT1)
3. LPA(18:1(9Z)/0:0) + Docosanoyl-CoA => Coenzyme A + PA(18:1(9Z)/22:0); catalyst: 1-acyl-sn-glycerol-3-phosphate acyltransferase 3 (LPAT3)
4. Transport: PA(18:1(9Z)/22:0) [Mitochondrial Outer Membrane] => PA(18:1(9Z)/22:0) [Mitochondrial Inner Membrane]
5. Cytidine triphosphate + PA(18:1(9Z)/22:0) => CDP-DG(18:1(9Z)/22:0) + Pyrophosphate; catalyst: Phosphatidate cytidylyltransferase 1 (CDS1); EC 2.7.7.41
6. CDP-DG(18:1(9Z)/22:0) + Glycerol 3-phosphate => Cytidine monophosphate + PGP(18:1(9Z)/22:0); catalyst: CDP-diacylglycerol--glycerol-3-phosphate 3-phosphatidyltransferase 1, chloroplastic (PGP1); EC 2.7.8.5
7. Water + PGP(18:1(9Z)/22:0) => PG(18:1(9Z)/22:0) + Phosphate; catalyst: Putative dual specificity protein phosphatase DSP8 (AT2G35680)
8. PG(18:1(9Z)/22:0) + CDP-DG(22:0/22:1(13Z)) => Cytidine monophosphate + CL(18:1(9Z)/22:0/22:0/22:1(13Z)); catalyst: Cardiolipin synthase (CMP-forming), mitochondrial (CLS)

Linked pathways
Glycolysis via Dihydroxyacetone phosphate

References
PMID 22409430, PMID 22303259, PMID 9628582, PMID 27862469, PMID 14593172, PMID 12897259, PMID 11130712, PMID 14993207, PMID 9085581, PMID 12068104, PMID 10617197